One subsystem of AGORA2 Bacteroides nordii CL02T12C05, a genome-scale metabolic model of Bacteroides nordii CL02T12C05, version 2.01: 8 reactions and 9 genes.

1. N-acetylglutamate synthase, EC 2.3.1.1
   Acetyl-CoA + L-glutamate -> N-acetyl-L-glutamate(2-) + CoA + H+  (cytosol)
   Genes: 997884.3.811_3.peg
   MetaNetX MNXR30582

2. Acetylornithine deacetylase, reversible, EC 3.5.1.14, 3.5.1.16
   N(2)-acetyl-L-ornithine + H2O <-> Acetate + Ornithine  (cytosol)
   Genes: 997884.3.807_8.peg
   MetaNetX MNXR30607

3. L Citrulline N5 carbamoyldihydrolase
   L-citrulline + H2O + 2 H+ <-> CO2 + Ammonium + Ornithine  (cytosol)
   Genes: g.28918.CDS.1082 or g.28918.CDS.4104 or g.28918.CDS.2817
   MetaNetX MNXR93673

4. ornithine carbamoyltransferase, EC 2.1.3.3
   Carbamoyl phosphate + Ornithine <-> L-citrulline + H+ + phosphate  (cytosol)
   Genes: 997884.3.761_22.peg
   MetaNetX MNXR51003

5. Ornithine Decarboxylase, EC 4.1.1.17
   H+ + Ornithine -> CO2 + Putrescine  (cytosol)
   Genes: g.28918.CDS.2945
   Rhea 22967; KEGG R00670; MetaNetX MNXR102209

6. N-acetyl-g-glutamyl-phosphate reductase, EC 1.2.1.38
   2-acetamido-5-oxopentanoate + NADP+ + phosphate <-> N-acetyl-L-gamma-glutamyl phosphate(3-) + H+ + NADPH  (cytosol)
   Genes: 997884.3.519_5.peg
   MetaNetX MNXR571

7. L-Glutamate 5-Semialdehyde Dehydratase (Spontaneous)
   L-Glutamate 5-semialdehyde -> 1-Pyrroline-5-carboxylate + H2O + H+  (cytosol)
   Rhea 28237; KEGG R03314; MetaNetX MNXR99897

8. 2-Oxoglutaramate Amidohydrolase, EC 3.5.1.111, 3.5.1.3
   2-oxoglutaramate + H2O -> 2-Oxoglutarate + Ammonium  (cytosol)
   Genes: g.28918.CDS.1693
   KEGG R00269; MetaNetX MNXR105306

Subsystem: Urea cycle